Glycerophospholipid metabolism in Escherichia coli KTE96 (part 2 of 2)
Subsystem of AGORA2 Escherichia coli KTE96, a genome-scale metabolic model of Escherichia coli KTE96, version 2.01. It holds 191 reactions and 27 genes.

- Water + Phosphatidylglycerophosphate (14-methyl-hexadecanoyl, anteiso-C17) → Phosphatidylglycerol (14-methyl-hexadecanoyl, anteiso-C17) + hydrogenphosphate in the cytosol. anteisoheptadecanoyl-Phosphatidylglycerophosphate phosphohydrolase (EC 3.1.3.27), encoded by A1WG_RS07070 or A1WG_RS01145.
- CDP-1,2-dianteisoheptadecanoylglycerol (14-methyl-hexadecanoyl, anteiso-C17) + L-serine → CMP + proton + Phosphatidylserine (14-methyl-hexadecanoyl, anteiso-C17) in the cytosol. anteisoheptadecanoyl-CDPdiacylglycerol-serine O-phosphatidyltransferase (EC 2.7.8.8), encoded by A1WG_RS18190.
- proton + Phosphatidylserine (14-methyl-hexadecanoyl, anteiso-C17) → Carbon dioxide + Phosphatidylethanolamine (14-methyl-hexadecanoyl, anteiso-C17) in the cytosol. anteisoheptadecanoyl-phosphatidylserine decarboxylase (EC 4.1.1.65), encoded by A1WG_RS10180.
- Glycerol 3-phosphate + proton + fa1coa,Iso-C14:0 CoA Isotetradecanoyl-CoA → 1-isotetradecanoyl-sn-glycerol 3-phosphate (12-methyl-tridecanoyl, iso-C14) + Coenzyme A in the cytosol. isotetradecanoyl-glycerol-3-phosphate O-acyltransferase (EC 2.3.1.15), encoded by A1WG_RS10710 or (A1WG_RS15940 and A1WG_RS04045).
- 1-isotetradecanoyl-sn-glycerol 3-phosphate (12-methyl-tridecanoyl, iso-C14) + fa1coa,Iso-C14:0 CoA Isotetradecanoyl-CoA → Coenzyme A + proton + 1,2-diisotetradecanoyl-sn-glycerol 3-phosphate (12-methyl-tridecanoyl, iso-C14) in the cytosol. isotetradecanoyl-1-acylglycerol-3-phosphate O-acyltransferase (EC 2.3.1.51), encoded by A1WG_RS16140.
- CTP + proton + 1,2-diisotetradecanoyl-sn-glycerol 3-phosphate (12-methyl-tridecanoyl, iso-C14) → CDP-1,2-diisotetradecanoylglycerol (12-methyl-tridecanoyl, iso-C14) + Diphosphate in the cytosol. isotetradecanoyl-phosphatidate cytidylyltransferase (EC 2.7.7.41), encoded by A1WG_RS08395.
- CDP-1,2-diisotetradecanoylglycerol (12-methyl-tridecanoyl, iso-C14) + Glycerol 3-phosphate → CMP + proton + Phosphatidylglycerophosphate (12-methyltridecanoyl, iso-C14) in the cytosol. isotetradecanoyl-CDPdiacylglycerolsn-glycerol-3-phosphate 3-phosphatidyltransferase (EC 2.7.8.5), encoded by A1WG_RS00390.
- Water + Phosphatidylglycerophosphate (12-methyltridecanoyl, iso-C14) → Phosphatidylglycerol (12-methyltridecanoyl, iso-C14) + hydrogenphosphate in the cytosol. isotetradecanoyl-Phosphatidylglycerophosphate phosphohydrolase (EC 3.1.3.27), encoded by A1WG_RS07070 or A1WG_RS01145.
- CDP-1,2-diisotetradecanoylglycerol (12-methyl-tridecanoyl, iso-C14) + L-serine → CMP + proton + Phosphatidylserine (12-methyl-tridecanoyl, iso-C14) in the cytosol. isotetradecanoyl-CDPdiacylglycerol-serine O-phosphatidyltransferase (EC 2.7.8.8), encoded by A1WG_RS18190.
- proton + Phosphatidylserine (12-methyl-tridecanoyl, iso-C14) → Carbon dioxide + Phosphatidylethanolamine (12-methyl-tridecanoyl, iso-C14) in the cytosol. isotetradecanoyl-phosphatidylserine decarboxylase (EC 4.1.1.65), encoded by A1WG_RS10180.
- Glycerol 3-phosphate + proton + fa3coa,Iso-C15:0 CoA Isopentadecanoyl-CoA → 1-isopentadecanoyl-sn-glycerol 3-phosphate (13-methyl-tetradecanoyl, iso-C15) + Coenzyme A in the cytosol. isopentadecanoyl-glycerol-3-phosphate O-acyltransferase (EC 2.3.1.15), encoded by A1WG_RS10710 or (A1WG_RS04045 and A1WG_RS15940).
- 1-isopentadecanoyl-sn-glycerol 3-phosphate (13-methyl-tetradecanoyl, iso-C15) + fa3coa,Iso-C15:0 CoA Isopentadecanoyl-CoA → Coenzyme A + proton + 1,2-diisopentadecanoyl-sn-glycerol 3-phosphate (13-methyl-tetradecanoyl, iso-C15) in the cytosol. isopentadecanoyl-1-acylglycerol-3-phosphate O-acyltransferase (EC 2.3.1.51), encoded by A1WG_RS16140.
- CTP + proton + 1,2-diisopentadecanoyl-sn-glycerol 3-phosphate (13-methyl-tetradecanoyl, iso-C15) → CDP-1,2-diisopentadecanoylglycerol (13-methyl-tetradecanoyl, iso-C15) + Diphosphate in the cytosol. isopentadecanoyl-phosphatidate cytidylyltransferase (EC 2.7.7.41), encoded by A1WG_RS08395.
- CDP-1,2-diisopentadecanoylglycerol (13-methyl-tetradecanoyl, iso-C15) + Glycerol 3-phosphate → CMP + proton + Phosphatidylglycerophosphate (13-methyltetradecanoyl, iso-C15) in the cytosol. isopentadecanoyl-CDPdiacylglycerolsn-glycerol-3-phosphate 3-phosphatidyltransferase (EC 2.7.8.5), encoded by A1WG_RS00390.
- Water + Phosphatidylglycerophosphate (13-methyltetradecanoyl, iso-C15) → Phosphatidylglycerol (13-methyltetradecanoyl, iso-C15) + hydrogenphosphate in the cytosol. isopentadecanoyl-Phosphatidylglycerophosphate phosphohydrolase (EC 3.1.3.27), encoded by A1WG_RS07070 or A1WG_RS01145.
- CDP-1,2-diisopentadecanoylglycerol (13-methyl-tetradecanoyl, iso-C15) + L-serine → CMP + proton + Phosphatidylserine (13-methyl-tetradecanoyl, iso-C15) in the cytosol. isopentadecanoyl-CDPdiacylglycerol-serine O-phosphatidyltransferase (EC 2.7.8.8), encoded by A1WG_RS18190.
- proton + Phosphatidylserine (13-methyl-tetradecanoyl, iso-C15) → Carbon dioxide + Phosphatidylethanolamine (13-methyl-tetradecanoyl, iso-C15) in the cytosol. isopentadecanoyl-phosphatidylserine decarboxylase (EC 4.1.1.65), encoded by A1WG_RS10180.
- Glycerol 3-phosphate + proton + fa6coa,Iso-C16:0 CoA Isohexadecanoyl-CoA → 1-isohexadecanoyl-sn-glycerol 3-phosphate (14-methyl-pentadecanoyl, iso-C16) + Coenzyme A in the cytosol. isohexadecanoyl-glycerol-3-phosphate O-acyltransferase (EC 2.3.1.15), encoded by A1WG_RS10710 or (A1WG_RS04045 and A1WG_RS15940).
- 1-isohexadecanoyl-sn-glycerol 3-phosphate (14-methyl-pentadecanoyl, iso-C16) + fa6coa,Iso-C16:0 CoA Isohexadecanoyl-CoA → Coenzyme A + proton + 1,2-diisohexadecanoyl-sn-glycerol 3-phosphate (14-methyl-pentadecanoyl, iso-C16) in the cytosol. isohexadecanoyl-1-acylglycerol-3-phosphate O-acyltransferase (EC 2.3.1.51), encoded by A1WG_RS16140.
- CTP + proton + 1,2-diisohexadecanoyl-sn-glycerol 3-phosphate (14-methyl-pentadecanoyl, iso-C16) → CDP-1,2-diisohexadecanoylglycerol (14-methyl-pentadecanoyl, iso-C16) + Diphosphate in the cytosol. isohexadecanoyl-phosphatidate cytidylyltransferase (EC 2.7.7.41), encoded by A1WG_RS08395.
- CDP-1,2-diisohexadecanoylglycerol (14-methyl-pentadecanoyl, iso-C16) + Glycerol 3-phosphate → CMP + proton + Phosphatidylglycerophosphate (14-methylpentadecanoyl, iso-C16) in the cytosol. isohexadecanoyl-CDPdiacylglycerolsn-glycerol-3-phosphate 3-phosphatidyltransferase (EC 2.7.8.5), encoded by A1WG_RS00390.
- Water + Phosphatidylglycerophosphate (14-methylpentadecanoyl, iso-C16) → Phosphatidylglycerol (14-methylpentadecanoyl, iso-C16) + hydrogenphosphate in the cytosol. isohexadecanoyl-Phosphatidylglycerophosphate phosphohydrolase (EC 3.1.3.27), encoded by A1WG_RS07070 or A1WG_RS01145.
- CDP-1,2-diisohexadecanoylglycerol (14-methyl-pentadecanoyl, iso-C16) + L-serine → CMP + proton + Phosphatidylserine (14-methyl-pentadecanoyl, iso-C16) in the cytosol. isohexadecanoyl-CDPdiacylglycerol-serine O-phosphatidyltransferase (EC 2.7.8.8), encoded by A1WG_RS18190.
- proton + Phosphatidylserine (14-methyl-pentadecanoyl, iso-C16) → Carbon dioxide + Phosphatidylethanolamine (14-methyl-pentadecanoyl, iso-C16) in the cytosol. isohexadecanoyl-phosphatidylserine decarboxylase (EC 4.1.1.65), encoded by A1WG_RS10180.
- Glycerol 3-phosphate + fa11coa, Iso-C17:0 CoA Isoheptadecanoyl-CoA → 1-isoheptadecanoyl-sn-glycerol 3-phosphate (15-methyl-hexadecanoyl, iso-C17) + Coenzyme A in the cytosol. isoheptadecanoyl-glycerol-3-phosphate O-acyltransferase (EC 2.3.1.15), encoded by A1WG_RS10710 or (A1WG_RS04045 and A1WG_RS15940).
- 1-isoheptadecanoyl-sn-glycerol 3-phosphate (15-methyl-hexadecanoyl, iso-C17) + fa11coa, Iso-C17:0 CoA Isoheptadecanoyl-CoA → Coenzyme A + 1,2-diisoheptadecanoyl-sn-glycerol 3-phosphate (15-methyl-hexadecanoyl, iso-C17) in the cytosol. isoheptadecanoyl-1-acylglycerol-3-phosphate O-acyltransferase (EC 2.3.1.51), encoded by A1WG_RS16140.
- CTP + proton + 1,2-diisoheptadecanoyl-sn-glycerol 3-phosphate (15-methyl-hexadecanoyl, iso-C17) → CDP-1,2-diisoheptadecanoylglycerol (15-methyl-hexadecanoyl, iso-C17) + Diphosphate in the cytosol. isoheptadecanoyl-phosphatidate cytidylyltransferase (EC 2.7.7.41), encoded by A1WG_RS08395.
- CDP-1,2-diisoheptadecanoylglycerol (15-methyl-hexadecanoyl, iso-C17) + Glycerol 3-phosphate → CMP + proton + Phosphatidylglycerophosphate (15-methyl-hexadecanoyl, iso-C17) in the cytosol. isoheptadecanoyl-CDPdiacylglycerolsn-glycerol-3-phosphate 3-phosphatidyltransferase (EC 2.7.8.5), encoded by A1WG_RS00390.
- Water + Phosphatidylglycerophosphate (15-methyl-hexadecanoyl, iso-C17) → Phosphatidylglycerol (15-methyl-hexadecanoyl, iso-C17) + hydrogenphosphate in the cytosol. isoheptadecanoyl-Phosphatidylglycerophosphate phosphohydrolase (EC 3.1.3.27), encoded by A1WG_RS07070 or A1WG_RS01145.
- CDP-1,2-diisoheptadecanoylglycerol (15-methyl-hexadecanoyl, iso-C17) + L-serine → CMP + proton + Phosphatidylserine (15-methyl-hexadecanoyl, iso-C17) in the cytosol. isoheptadecanoyl-CDPdiacylglycerol-serine O-phosphatidyltransferase (EC 2.7.8.8), encoded by A1WG_RS18190.
- proton + Phosphatidylserine (15-methyl-hexadecanoyl, iso-C17) → Carbon dioxide + Phosphatidylethanolamine (15-methyl-hexadecanoyl, iso-C17) in the cytosol. isoheptadecanoyl-phosphatidylserine decarboxylase (EC 4.1.1.65), encoded by A1WG_RS10180.
- CTP + Glycerol 3-phosphate + proton → CDPglycerol + Diphosphate in the cytosol. glycerol-3-phosphate cytidylyltransferase (EC 2.7.7.39), encoded by A1WG_RS16455.
- Glycerol 3-phosphate + Nicotinamide adenine dinucleotide ⇌ Dihydroxyacetone phosphate + proton + Nicotinamide adenine dinucleotide - reduced in the cytosol. Glycerol-3-Phosphate Dehydrogenase (NAD) (EC 1.1.1.94), encoded by A1WG_RS13750.
- Dihydroxyacetone phosphate + Water → glycerone + hydrogenphosphate in the cytosol. Alkaline Phosphatase (EC 3.1.3.1), encoded by A1WG_RS07235.
- Glycerol 3-phosphate + Nicotinamide adenine dinucleotide phosphate → Dihydroxyacetone phosphate + proton + Nicotinamide adenine dinucleotide phosphate - reduced in the cytosol. glycerol-3-phosphate dehydrogenase (NADP) (EC 1.1.1.94), encoded by A1WG_RS13750.
- Glycerol 3-phosphate + Ubiquinone-8 → Dihydroxyacetone phosphate + Ubiquinol-8 in the cytosol. glycerol-3-phosphate dehydrogenase (ubiquinone-8) (EC 1.1.99.5), encoded by A1WG_RS11530 or (A1WG_RS19625 and A1WG_RS19620).
- Glycerol 3-phosphate + Menaquinone 8 → Dihydroxyacetone phosphate + Menaquinol 8 in the cytosol. glycerol-3-phosphate dehydrogenase (menaquinone-8) (EC 1.1.99.5), encoded by A1WG_RS11530 or (A1WG_RS19620 and A1WG_RS19625).
- 2-Demethylmenaquinone 8 + Glycerol 3-phosphate → 2-Demethylmenaquinol 8 + Dihydroxyacetone phosphate in the cytosol. glycerol-3-phosphate dehydrogenase (demethylmenaquinone-8) (EC 1.1.99.5), encoded by A1WG_RS11530 or (A1WG_RS19625 and A1WG_RS19620).
- Flavin adenine dinucleotide oxidized + Glycerol 3-phosphate → Dihydroxyacetone phosphate + Flavin adenine dinucleotide reduced in the cytosol. glycerol 3 phosphate dehydrogenase FAD irreversible, encoded by A1WG_RS19620 or A1WG_RS11530 or A1WG_RS19625.
- CDP-1,2-ditetradecanoylglycerol + L-serine → CMP + proton + phosphatidylserine (ditetradecanoyl, n-C14:0) in the cytosol. Phosphatidylserine syntase (n-C14:0) (EC 2.7.8.8), encoded by A1WG_RS18190.
- proton + phosphatidylserine (ditetradecanoyl, n-C14:0) → Carbon dioxide + phosphatidylethanolamine (ditetradecanoyl, n-C14:0) in the cytosol. Phosphatidylserine decarboxylase (n-C14:0) (EC 4.1.1.65), encoded by A1WG_RS10180.
- ATP + Coenzyme A + Pimelate → AMP + Pimeloyl-CoA + Diphosphate in the cytosol. 6-carboxyhexanoate-CoA ligase (EC 6.2.1.14), no gene assigned.
- 1,2-Diacyl-sn-glycerol (didodecanoyl, n-C12:0) + ATP → ADP + proton + 1,2-didodecanoyl-sn-glycerol 3-phosphate in the cytosol. diacylglycerol kinase (n-C12:0) (EC 2.7.1.107), encoded by A1WG_RS10705.
- 1,2-Diacyl-sn-glycerol (ditetradecanoyl, n-C14:0) + ATP → ADP + proton + 1,2-ditetradecanoyl-sn-glycerol 3-phosphate in the cytosol. diacylglycerol kinase (n-C14:0) (EC 2.7.1.107), encoded by A1WG_RS10705.
- 1,2-Diacyl-sn-glycerol (ditetradec-7-enoyl, n-C14:1) + ATP → ADP + proton + 1,2-ditetradec-7-enoyl-sn-glycerol 3-phosphate in the cytosol. diacylglycerol kinase (n-C14:1) (EC 2.7.1.107), encoded by A1WG_RS10705.
- 1,2-Diacyl-sn-glycerol (dihexadecanoyl, n-C16:0) + ATP → ADP + proton + 1,2-dihexadecanoyl-sn-glycerol 3-phosphate in the cytosol. diacylglycerol kinase (n-C16:0) (EC 2.7.1.107), encoded by A1WG_RS10705.
- 1,2-Diacyl-sn-glycerol (dihexadec-9-enoyl, n-C16:1) + ATP → ADP + proton + 1,2-dihexadec-9-enoyl-sn-glycerol 3-phosphate in the cytosol. diacylglycerol kinase (n-C16:1) (EC 2.7.1.107), encoded by A1WG_RS10705.
- 1,2-Diacyl-sn-glycerol (dioctadecanoyl, n-C18:0) + ATP → ADP + proton + 1,2-dioctadecanoyl-sn-glycerol 3-phosphate in the cytosol. diacylglycerol kinase (n-C18:0) (EC 2.7.1.107), encoded by A1WG_RS10705.
- 1,2-Diacyl-sn-glycerol (dioctadec-11-enoyl, n-C18:1) + ATP → ADP + proton + 1,2-dioctadec-11-enoyl-sn-glycerol 3-phosphate in the cytosol. diacylglycerol kinase (n-C18:1) (EC 2.7.1.107), encoded by A1WG_RS10705.
- sn-Glycero-3-phosphocholine + Water → Choline + Glycerol 3-phosphate + proton in the cytosol. Glycerophosphodiester Phosphodiesterase (Glycerophosphocholine) (EC 3.1.4.2, 3.1.4.46), encoded by A1WG_RS11660 or A1WG_RS19635.
- 1,2-Dianteisoheptadecanoyl-sn-glycerol + ATP → ADP + proton + 1,2-dianteisoheptadecanoyl-sn-glycerol 3-phosphate (14-methyl-hexadecanoyl, anteiso-C17) in the cytosol. anteisoheptadecanoyl-Diacylglycerol kinase (EC 2.7.1.107), encoded by A1WG_RS10705.
- 1,2-Dianteisopentadecanoyl-sn-glycerol + ATP → ADP + proton + 1,2-dianteisopentadecanoyl-sn-glycerol 3-phosphate (12-methyl-tetradecanoyl, anteiso-C15) in the cytosol. anteisopentadecanoyl-Diacylglycerol kinase (EC 2.7.1.107), encoded by A1WG_RS10705.
- 1,2-Diisoheptadecanoyl-sn-glycerol + ATP → ADP + proton + 1,2-diisoheptadecanoyl-sn-glycerol 3-phosphate (15-methyl-hexadecanoyl, iso-C17) in the cytosol. isoheptadecanoyl-Diacylglycerol kinase (EC 2.7.1.107), encoded by A1WG_RS10705.
- 1,2-Diisohexadecanoyl-sn-glycerol + ATP → ADP + proton + 1,2-diisohexadecanoyl-sn-glycerol 3-phosphate (14-methyl-pentadecanoyl, iso-C16) in the cytosol. isohexadecanoyl-Diacylglycerol kinase (EC 2.7.1.107), encoded by A1WG_RS10705.
- 1,2-Diisopentadecanoyl-sn-glycerol + ATP → ADP + proton + 1,2-diisopentadecanoyl-sn-glycerol 3-phosphate (13-methyl-tetradecanoyl, iso-C15) in the cytosol. isopentadecanoyl-Diacylglycerol kinase (EC 2.7.1.107), encoded by A1WG_RS10705.
- 1,2-Diisotetradecanoyl-sn-glycerol + ATP → ADP + proton + 1,2-diisotetradecanoyl-sn-glycerol 3-phosphate (12-methyl-tridecanoyl, iso-C14) in the cytosol. isotetradecanoyl-Diacylglycerol kinase (EC 2.7.1.107), encoded by A1WG_RS10705.
- 1-Acyl-sn-glycero-3-phosphoethanolamine (n-C12:0) + Water → laurate + sn-Glycero-3-phosphoethanolamine + proton in the cytosol. Lysophospholipase L1 (2-acylglycerophosphoethanolamine, n-C12:0) (EC 3.1.1.5), encoded by A1WG_RS12760.
- sn-Glycero-3-phosphoethanolamine + Water → Ethanolamine + Glycerol 3-phosphate + proton in the cytosol. Glycerophosphodiester phosphodiesterase (Glycerophosphoethanolamine) (EC 3.1.4.46), encoded by A1WG_RS11660 or A1WG_RS19635.
- 1-Acyl-sn-glycero-3-phosphoethanolamine (n-C14:0) + Water → sn-Glycero-3-phosphoethanolamine + proton + tetradecanoate (n-C14:0) in the cytosol. Lysophospholipase L1 (2-acylglycerophosphoethanolamine, n-C14:0) (EC 3.1.1.5), encoded by A1WG_RS12760.
- 1-Acyl-sn-glycero-3-phosphoethanolamine (n-C14:1) + Water → sn-Glycero-3-phosphoethanolamine + proton + tetradecenoate (n-C14:1) in the cytosol. Lysophospholipase L1 (2-acylglycerophosphoethanolamine, n-C14:1) (EC 3.1.1.5), encoded by A1WG_RS12760.
- 1-Acyl-sn-glycero-3-phosphoethanolamine (n-C16:0) + Water → sn-Glycero-3-phosphoethanolamine + proton + Hexadecanoate (n-C16:0) in the cytosol. Lysophospholipase L1 (2-acylglycerophosphoethanolamine, n-C16:0) (EC 3.1.1.5), encoded by A1WG_RS12760.
- 1-Acyl-sn-glycero-3-phosphoethanolamine (n-C16:1) + Water → sn-Glycero-3-phosphoethanolamine + proton + Hexadecenoate (n-C16:1) in the cytosol. Lysophospholipase L1 (2-acylglycerophosphoethanolamine, n-C16:1) (EC 3.1.1.5), encoded by A1WG_RS12760.
- 1-Acyl-sn-glycero-3-phosphoethanolamine (n-C18:0) + Water → sn-Glycero-3-phosphoethanolamine + proton + octadecanoate (n-C18:0) in the cytosol. Lysophospholipase L1 (2-acylglycerophosphoethanolamine, n-C18:0) (EC 3.1.1.5), encoded by A1WG_RS12760.
- 1-Acyl-sn-glycero-3-phosphoethanolamine (n-C18:1) + Water → sn-Glycero-3-phosphoethanolamine + proton + octadecenoate (n-C18:1) in the cytosol. Lysophospholipase L1 (2-acylglycerophosphoethanolamine, n-C18:1) (EC 3.1.1.5), encoded by A1WG_RS12760.
- 1-Acyl-sn-glycero-3-phosphoglycerol (n-C12:0) + Water → laurate + Glycerophosphoglycerol + proton in the cytosol. Lysophospholipase L1 (2-acylglycerophosphoglycerol, n-C12:0) (EC 3.1.1.5), encoded by A1WG_RS12760.
- Glycerophosphoglycerol + Water → Glycerol 3-phosphate + Glycerol + proton in the cytosol. Glycerophosphodiester phosphodiesterase (Glycerophosphoglycerol) (EC 3.1.4.46), encoded by A1WG_RS11660 or A1WG_RS19635.
- 1-Acyl-sn-glycero-3-phosphoglycerol (n-C14:0) + Water → Glycerophosphoglycerol + proton + tetradecanoate (n-C14:0) in the cytosol. Lysophospholipase L1 (2-acylglycerophosphoglycerol, n-C14:0) (EC 3.1.1.5), encoded by A1WG_RS12760.
- 1-Acyl-sn-glycero-3-phosphoglycerol (n-C14:1) + Water → Glycerophosphoglycerol + proton + tetradecenoate (n-C14:1) in the cytosol. Lysophospholipase L1 (2-acylglycerophosphoglycerol, n-C14:1) (EC 3.1.1.5), encoded by A1WG_RS12760.
- 1-Acyl-sn-glycero-3-phosphoglycerol (n-C16:0) + Water → Glycerophosphoglycerol + proton + Hexadecanoate (n-C16:0) in the cytosol. Lysophospholipase L1 (2-acylglycerophosphoglycerol, n-C16:0) (EC 3.1.1.5), encoded by A1WG_RS12760.
- 1-Acyl-sn-glycero-3-phosphoglycerol (n-C16:1) + Water → Glycerophosphoglycerol + proton + Hexadecenoate (n-C16:1) in the cytosol. Lysophospholipase L1 (2-acylglycerophosphoglycerol, n-C16:1) (EC 3.1.1.5), encoded by A1WG_RS12760.
- 1-Acyl-sn-glycero-3-phosphoglycerol (n-C18:0) + Water → Glycerophosphoglycerol + proton + octadecanoate (n-C18:0) in the cytosol. Lysophospholipase L1 (2-acylglycerophosphoglycerol, n-C18:0) (EC 3.1.1.5), encoded by A1WG_RS12760.
- 1-Acyl-sn-glycero-3-phosphoglycerol (n-C18:1) + Water → Glycerophosphoglycerol + proton + octadecenoate (n-C18:1) in the cytosol. Lysophospholipase L1 (2-acylglycerophosphoglycerol, n-C18:1) (EC 3.1.1.5), encoded by A1WG_RS12760.
- 2-dodecanoyl-sn-glycerol 3-phosphate + Water → laurate + Glycerol 3-phosphate + 2 proton in the cytosol. Lysophospholipase L2 (2-acylglycerophosphotidate, n-C12:0) (EC 3.1.1.5), encoded by A1WG_RS12760.
- 2-tetradecanoyl-sn-glycerol 3-phosphate + Water → Glycerol 3-phosphate + 2 proton + tetradecanoate (n-C14:0) in the cytosol. Lysophospholipase L2 (2-acylglycerophosphotidate, n-C14:0) (EC 3.1.1.5), encoded by A1WG_RS12760.
- 2-tetradec-7-enoyl-sn-glycerol 3-phosphate + Water → Glycerol 3-phosphate + 2 proton + tetradecenoate (n-C14:1) in the cytosol. Lysophospholipase L2 (2-acylglycerophosphotidate, n-C14:1) (EC 3.1.1.5), encoded by A1WG_RS12760.
- 2-hexadecanoyl-sn-glycerol 3-phosphate + Water → Glycerol 3-phosphate + 2 proton + Hexadecanoate (n-C16:0) in the cytosol. Lysophospholipase L2 (2-acylglycerophosphotidate, n-C16:0) (EC 3.1.1.5), encoded by A1WG_RS12760.
- 2-hexadec-9-enoyl-sn-glycerol 3-phosphate + Water → Glycerol 3-phosphate + 2 proton + Hexadecenoate (n-C16:1) in the cytosol. Lysophospholipase L2 (2-acylglycerophosphotidate, n-C16:1) (EC 3.1.1.5), encoded by A1WG_RS12760.
- 2-octadecanoyl-sn-glycerol 3-phosphate + Water → Glycerol 3-phosphate + 2 proton + octadecanoate (n-C18:0) in the cytosol. Lysophospholipase L2 (2-acylglycerophosphotidate, n-C18:0) (EC 3.1.1.5), encoded by A1WG_RS12760.
- 2-octadec-11-enoyl-sn-glycerol 3-phosphate + Water → Glycerol 3-phosphate + 2 proton + octadecenoate (n-C18:1) in the cytosol. Lysophospholipase L2 (2-acylglycerophosphotidate, n-C18:1) (EC 3.1.1.5), encoded by A1WG_RS12760.
- 2-Acyl-sn-glycero-3-phosphoethanolamine (n-C12:0) + Water → laurate + sn-Glycero-3-phosphoethanolamine + proton in the cytosol. Lysophospholipase L2 (2-acylglycerophosphoethanolamine, n-C12:0) (EC 3.1.1.5), encoded by A1WG_RS12760.
- 2-Acyl-sn-glycero-3-phosphoethanolamine (n-C14:0) + Water → sn-Glycero-3-phosphoethanolamine + proton + tetradecanoate (n-C14:0) in the cytosol. Lysophospholipase L2 (2-acylglycerophosphoethanolamine, n-C14:0) (EC 3.1.1.5), encoded by A1WG_RS12760.
- 2-Acyl-sn-glycero-3-phosphoethanolamine (n-C14:1) + Water → sn-Glycero-3-phosphoethanolamine + proton + tetradecenoate (n-C14:1) in the cytosol. Lysophospholipase L2 (2-acylglycerophosphoethanolamine, n-C14:1) (EC 3.1.1.5), encoded by A1WG_RS12760.
- 2-Acyl-sn-glycero-3-phosphoethanolamine (n-C16:0) + Water → sn-Glycero-3-phosphoethanolamine + proton + Hexadecanoate (n-C16:0) in the cytosol. Lysophospholipase L2 (2-acylglycerophosphoethanolamine, n-C16:0) (EC 3.1.1.5), encoded by A1WG_RS12760.
- 2-Acyl-sn-glycero-3-phosphoethanolamine (n-C16:1) + Water → sn-Glycero-3-phosphoethanolamine + proton + Hexadecenoate (n-C16:1) in the cytosol. Lysophospholipase L2 (2-acylglycerophosphoethanolamine, n-C16:1) (EC 3.1.1.5), encoded by A1WG_RS12760.
- 2-Acyl-sn-glycero-3-phosphoethanolamine (n-C18:0) + Water → sn-Glycero-3-phosphoethanolamine + proton + octadecanoate (n-C18:0) in the cytosol. Lysophospholipase L2 (2-acylglycerophosphoethanolamine, n-C18:0) (EC 3.1.1.5), encoded by A1WG_RS12760.
- 2-Acyl-sn-glycero-3-phosphoethanolamine (n-C18:1) + Water → sn-Glycero-3-phosphoethanolamine + proton + octadecenoate (n-C18:1) in the cytosol. Lysophospholipase L2 (2-acylglycerophosphoethanolamine, n-C18:1) (EC 3.1.1.5), encoded by A1WG_RS12760.
- 2-Acyl-sn-glycero-3-phosphoglycerol (n-C12:0) + Water → laurate + Glycerophosphoglycerol + proton in the cytosol. Lysophospholipase L2 (2-acylglycerophosphoglycerol, n-C12:0) (EC 3.1.1.5), encoded by A1WG_RS12760.
- 2-Acyl-sn-glycero-3-phosphoglycerol (n-C14:0) + Water → Glycerophosphoglycerol + proton + tetradecanoate (n-C14:0) in the cytosol. Lysophospholipase L2 (2-acylglycerophosphoglycerol, n-C14:0) (EC 3.1.1.5), encoded by A1WG_RS12760.
- 2-Acyl-sn-glycero-3-phosphoglycerol (n-C14:1) + Water → Glycerophosphoglycerol + proton + tetradecenoate (n-C14:1) in the cytosol. Lysophospholipase L2 (2-acylglycerophosphoglycerol, n-C14:1) (EC 3.1.1.5), encoded by A1WG_RS12760.
- 2-Acyl-sn-glycero-3-phosphoglycerol (n-C16:0) + Water → Glycerophosphoglycerol + proton + Hexadecanoate (n-C16:0) in the cytosol. Lysophospholipase L2 (2-acylglycerophosphoglycerol, n-C16:0) (EC 3.1.1.5), encoded by A1WG_RS12760.
- 2-Acyl-sn-glycero-3-phosphoglycerol (n-C16:1) + Water → Glycerophosphoglycerol + proton + Hexadecenoate (n-C16:1) in the cytosol. Lysophospholipase L2 (2-acylglycerophosphoglycerol, n-C16:1) (EC 3.1.1.5), encoded by A1WG_RS12760.
- 2-Acyl-sn-glycero-3-phosphoglycerol (n-C18:0) + Water → Glycerophosphoglycerol + proton + octadecanoate (n-C18:0) in the cytosol. Lysophospholipase L2 (2-acylglycerophosphoglycerol, n-C18:0) (EC 3.1.1.5), encoded by A1WG_RS12760.
- 2-Acyl-sn-glycero-3-phosphoglycerol (n-C18:1) + Water → Glycerophosphoglycerol + proton + octadecenoate (n-C18:1) in the cytosol. Lysophospholipase L2 (2-acylglycerophosphoglycerol, n-C18:1) (EC 3.1.1.5), encoded by A1WG_RS12760.